2014_09_19_dead (marichards/methanococcus): Exchange and demand reactions
Organism: an organism or community that the file does not name
47 reactions.

Boundary reactions, extracellular space, both ways: Mg; Phosphate; H; K; Na; Fe2; Cl-; Sulfate; Co2; Thiamin; H2O; CO2; Nicotinamide_ribonucleotide; Folate; Ca2; octadecenoate; NH3.
Boundary reactions, extracellular space, leaves the system: Nitrate; L-Proline; Taurine; BET; HYXN; Formate; Cytosine; Uracil; Urea; fe3; Zn2; ddca; Cu2; Spermine; Mn2; Dephospho-CoA; Menaquinone_7; Cobinamide; Octadecanoate (n-C18:0); Oxidized_glutathione; Myristic_acid; Acetate; L-Alanine; D-Alanine.
Boundary reactions, extracellular space, closed by default: L-Glutamine; O2.
Boundary reactions, cytosol, leaves the system: glycogenn-1; Biomass; EX_Methane.
Boundary reactions, cytosol, enters the system: H2.